A KEGG organism pathway
Organism: Methanosarcina barkeri 227 (Prokaryotes > Archaea > Methanobacteriota > Methanosarcina)
The steps and any description are KEGG's general ones. This genome's genes are matched to them by orthology.

[Reaction sequence 1]
1) Acetyl-CoA <=> Acetyl phosphate. Acetyl-CoA + Orthophosphate <=> CoA + Acetyl phosphate (R00230, EC 2.3.1.8). Catalysed by phosphate acetyltransferase: MSBR2_2503.
2) Acetyl phosphate <=> Acetate. ATP + Acetate <=> ADP + Acetyl phosphate (R00315, EC 2.7.2.1). Catalysed by acetate kinase: MSBR2_2502.

[Reaction sequence 2 (genes listed for only part of it)]
1) Acetyl-CoA => Pyruvate. 2 Reduced ferredoxin + Acetyl-CoA + CO2 + 2 H+ <=> 2 Oxidized ferredoxin + Pyruvate + CoA (R01196, EC 1.2.7.1, 1.2.7.11). Catalysed by pyruvate ferredoxin oxidoreductase alpha subunit: MSBR2_3446; pyruvate ferredoxin oxidoreductase beta subunit: MSBR2_3447, MSBR2_0816; pyruvate ferredoxin oxidoreductase delta subunit: MSBR2_3445; pyruvate ferredoxin oxidoreductase gamma subunit: MSBR2_3444; 2-oxoglutarate/2-oxoacid ferredoxin oxidoreductase subunit alpha: MSBR2_0193; 2-oxoglutarate/2-oxoacid ferredoxin oxidoreductase subunit beta: MSBR2_0194.
2) Pyruvate => Phosphoenolpyruvate. ATP + Pyruvate + H2O <=> AMP + Phosphoenolpyruvate + Orthophosphate (R00199, EC 2.7.9.2). Catalysed by pyruvate, water dikinase: MSBR2_0202, MSBR2_0661. Alternatively: ATP + Pyruvate + Orthophosphate <=> AMP + Phosphoenolpyruvate + Diphosphate (R00206, EC 2.7.9.1). Catalysed by pyruvate, orthophosphate dikinase: MSBR2_1892.
3) Phosphoenolpyruvate => Oxaloacetate. Orthophosphate + Oxaloacetate <=> H2O + Phosphoenolpyruvate + CO2 (R00345, EC 4.1.1.31). Catalysed by phosphoenolpyruvate carboxylase: MSBR2_1291.
Alternative to steps 2-3: Pyruvate => Oxaloacetate. ATP + Pyruvate + HCO3- <=> ADP + Orthophosphate + Oxaloacetate (R00344, EC 6.4.1.1). Catalysed by pyruvate carboxylase subunit A: MSBR2_2829; pyruvate carboxylase subunit B: MSBR2_2830.
4) Oxaloacetate => (S)-Malate. (S)-Malate + NAD+ <=> Oxaloacetate + NADH + H+ (R00342, EC 1.1.1.37). Catalysed by malate dehydrogenase: MSBR2_2906.
5) (S)-Malate <=> Fumarate. (S)-Malate <=> Fumarate + H2O (R01082, EC 4.2.1.2). Catalysed by fumarate hydratase subunit alpha: MSBR2_0826; fumarate hydratase subunit beta: MSBR2_0827.
6) Fumarate <=> Succinate. Reaction R02164 or R00402. No gene is listed for this step.
7) Succinate => Succinyl-CoA. Reaction R00405. No gene is listed for this step.
8) Succinyl-CoA => 2-Oxoglutarate. 2 Reduced ferredoxin + Succinyl-CoA + CO2 + 2 H+ <=> 2 Oxidized ferredoxin + 2-Oxoglutarate + CoA (R01197, EC 1.2.7.11, 1.2.7.3). Catalysed by 2-oxoglutarate/2-oxoacid ferredoxin oxidoreductase subunit alpha: MSBR2_0193; 2-oxoglutarate/2-oxoacid ferredoxin oxidoreductase subunit beta: MSBR2_0194.
9) 2-Oxoglutarate => Isocitrate. Reaction R00267. No gene is listed for this step.
10) Isocitrate => cis-Aconitate. Isocitrate <=> cis-Aconitate + H2O (R01900, EC 4.2.1.3). Catalysed by aconitate hydratase: MSBR2_2048.
11) cis-Aconitate => Citrate. Citrate <=> cis-Aconitate + H2O (R01325, EC 4.2.1.3). Catalysed by aconitate hydratase: MSBR2_2048.
12) Citrate => (3S)-Citryl-CoA. Reaction R01322. No gene is listed for this step.
13) (3S)-Citryl-CoA => Oxaloacetate + Acetyl-CoA. Reaction R00354. No gene is listed for this step.

[Further reactions]
Acetoacetyl-CoA => Acetyl-CoA. 2 Acetyl-CoA <=> CoA + Acetoacetyl-CoA (R00238, EC 2.3.1.9). Catalysed by acetyl-CoA C-acetyltransferase: MSBR2_3075.
CO2 => CO. CO + H2O + 2 Oxidized ferredoxin <=> CO2 + 2 Reduced ferredoxin + 2 H+ (R07157, EC 1.2.7.4). Catalysed by anaerobic carbon-monoxide dehydrogenase iron sulfur subunit: MSBR2_0096; anaerobic carbon-monoxide dehydrogenase catalytic subunit: MSBR2_1359, MSBR2_0095.
10-Formyltetrahydrofolate => 5,10-Methenyltetrahydrofolate. 5,10-Methenyltetrahydrofolate + H2O <=> 10-Formyltetrahydrofolate + H+ (R01655, EC 3.5.4.9). Catalysed by methylenetetrahydrofolate dehydrogenase (NADP+) / methenyltetrahydrofolate cyclohydrolase: MSBR2_1405.
5,10-Methenyltetrahydrofolate => 5,10-Methylenetetrahydrofolate. 5,10-Methylenetetrahydrofolate + NADP+ <=> 5,10-Methenyltetrahydrofolate + NADPH (R01220, EC 1.5.1.5). Catalysed by methylenetetrahydrofolate dehydrogenase (NADP+) / methenyltetrahydrofolate cyclohydrolase: MSBR2_1405.
5,10-Methylenetetrahydrofolate => 5-Methyltetrahydrofolate. 5-Methyltetrahydrofolate + NAD+ <=> 5,10-Methylenetetrahydrofolate + NADH + H+ (R07168, EC 1.5.1.54). Catalysed by methylenetetrahydrofolate reductase (NADH): MSBR2_1135.
CO + 5-Methyltetrahydrofolate => Acetyl-CoA + Tetrahydrofolate. Tetrahydrofolate + Acetyl-CoA <=> 5-Methyltetrahydrofolate + CoA + CO (R10243, EC 2.1.1.258, 2.3.1.169). Catalysed by acetyl-CoA decarbonylase/synthase, CODH/ACS complex subunit delta: MSBR2_2717, MSBR2_1755; acetyl-CoA decarbonylase/synthase, CODH/ACS complex subunit gamma: MSBR2_2718, MSBR2_1756.
Fumarate <=> Succinate. Fumarate + Coenzyme M + Coenzyme B <=> Succinate + Coenzyme M 7-mercaptoheptanoylthreonine-phosphate heterodisulfide (R10660, EC 1.3.4.1). Catalysed by fumarate reductase (CoM/CoB) subunit B: MSBR2_0046.
Acetate => Acetyl-CoA. ATP + Acetate + CoA <=> AMP + Diphosphate + Acetyl-CoA (R00235, EC 6.2.1.1). Catalysed by acetyl-CoA synthetase: MSBR2_0146.

[Compounds on the reference map, across all species]
CO2; Pyruvate; Acetyl-CoA; 2-Oxoglutarate; Acetate; Oxaloacetate; Succinate; Glyoxylate; Formate; Phosphoenolpyruvate; Malonyl-CoA; Succinyl-CoA; Propanoyl-CoA; Tetrahydrofolate; Fumarate; 5,10-Methylenetetrahydrofolate; (S)-Malate; Citrate; 3-Oxopropanoate; Acetyl phosphate; Succinate semialdehyde; 10-Formyltetrahydrofolate; CO; HCO3-; Isocitrate; Acetoacetyl-CoA; cis-Aconitate; 5-Methyltetrahydrofolate; 5,10-Methenyltetrahydrofolate; (3S)-Citryl-CoA; (S)-Methylmalonyl-CoA; Crotonoyl-CoA; Propenoyl-CoA; 4-Hydroxybutanoic acid; (3S)-Citramalyl-CoA; 3-Hydroxypropanoate; (S)-3-Hydroxybutanoyl-CoA; (R)-Methylmalonyl-CoA; L-Malyl-CoA; 3-Hydroxypropionyl-CoA; L-erythro-3-Methylmalyl-CoA; 2-Methylfumaryl-CoA; 4-Hydroxybutyryl-CoA; 3-Methylfumaryl-CoA

The pathway described above: Carbon fixation pathways in prokaryotes - Methanosarcina barkeri 227
KEGG pathway mbar00720
Class: Metabolism > Energy metabolism

Carbon fixation is an important pathway for autotrophs living in various environments. Plants and cyanobacteria fix CO2 as organic compounds using solar energy mainly by the reductive pentose phosphate cycle (also called Calvin cycle, Calvin-Benson cycle, or Calvin-Benson-Bassham cycle). There are, at least, five additional carbon fixation pathways known to exist in autotrophic bacteria and archaea, which differ in reducing compounds, energy source, and oxygen sensitivity of enzymes. (i) The reductive citric acid cycle (Arnon-Buchanan cycle) is found in microaerophiles and anaerobes, such as green sulfur bacteria. In one complete turn of this cycle, four molecules of CO2 are fixed by the enzymes that are sensitive to oxygen, resulting in the production of one molecule of oxaloacetate, which is itself an intermediate of the cycle. (ii) The reductive acetyl-CoA pathway (Wood-Ljungdahl pathway) is found in strictly anaerobic bacteria and archaea (Proteobacteria, Planctomycetes, Spirochaetes, and Euryarchaeota), some of which are methane-forming. A bifunctional enzyme, carbon monoxide dehydrogenase/acetyl-CoA synthase, catalyzes the reactions from CO2 to CO and from CO2 to a methyl group, and then to generate acetyl-CoA. (iii) The 3-hydroxypropionate bicycle is found in some green non-sulphur bacteria of the family Chloroflexaceae. In one complete turn of this bicycle, three molecules of bicarbonate are converted into one molecule of pyruvate. In addition, this bicycle provides the secondary benefit of useful intermediates for biosynthesis: acetyl-CoA, glyoxylate, and succinyl-CoA. (iv) The hydroxypropionate-hydroxybutyrate cycle is found in aerobic Crenarchaeota, Acidianus, Metallosphaera, and Sulfolobales. Some of the intermediates and the carboxylation reactions are the same as in the 3-hydroxypropionate bicycle. One complete turn of this cycle generates two molecules of acetyl-CoA, one of which is reutilized in the the cycle and the other is removed for cell material biosynthesis. (v) The dicarboxylate-hydroxybutyrate cycle was named after its intermediates: succinate (a kind of dicarboxylate) and hydroxybutyrate. This cycle has been found only in Ignicoccus hospitals, a strictly anaerobic hyperthermophilic archaea. Recent genome study suggests that this cycle may exist in Desulfurococcales (to which Ignicoccus belongs) and Thermoproteales (a taxon close to the origin of archaea). The first half of the cycle, from acetyl-CoA to succinate-CoA, corresponds to the reductive citric acid cycle and the latter half of the cycle, from succinate-CoA to two molecules of acetyl-CoA, corresponds to the hydroxypropionate-hydroxybutyrate cycle.

[Modules complete in this genome]
Phosphate acetyltransferase-acetate kinase pathway, acetyl-CoA => acetate (M00579)

[Related pathways]
Carbon fixation by Calvin cycle
